A KEGG organism pathway
Organism: Brevundimonas vancanneytii (Prokaryotes > Bacteria > Alphaproteobacteria > Brevundimonas) (part 1 of 2)
Projected from a reference pathway through KEGG orthologs, so not all of it need apply to this organism.

## Reaction sequence 1
(1) D-Fructose 6-phosphate + D-Glyceraldehyde 3-phosphate <=> D-Erythrose 4-phosphate + D-Xylulose 5-phosphate (R01067, EC 2.2.1.1). Catalysed by transketolase: tktA (NCTC9239_00763).
(2) D-Erythrose 4-phosphate + D-Fructose 6-phosphate <=> Sedoheptulose 7-phosphate + D-Glyceraldehyde 3-phosphate. Sedoheptulose 7-phosphate + D-Glyceraldehyde 3-phosphate <=> D-Erythrose 4-phosphate + D-Fructose 6-phosphate (R08575, EC 2.2.1.2). Catalysed by transaldolase: tal (NCTC9239_00152).
(3) Sedoheptulose 7-phosphate + D-Glyceraldehyde 3-phosphate <=> D-Ribose 5-phosphate + D-Xylulose 5-phosphate (R01641, EC 2.2.1.1). Catalysed by transketolase: tktA.
(4) D-Xylulose 5-phosphate <=> D-Ribulose 5-phosphate. D-Ribulose 5-phosphate <=> D-Xylulose 5-phosphate (R01529, EC 5.1.3.1). Catalysed by ribulose-phosphate 3-epimerase: rpe (NCTC9239_03407).
(5) D-Ribulose 5-phosphate <=> D-Ribose 5-phosphate. D-Ribose 5-phosphate <=> D-Ribulose 5-phosphate (R01056, EC 5.3.1.6). Catalysed by ribose 5-phosphate isomerase A: rpiA (NCTC9239_01762).

## Reaction sequence 2
(1) beta-D-Glucose 6-phosphate <=> D-Glucono-1,5-lactone 6-phosphate. beta-D-Glucose 6-phosphate + NADP+ <=> D-Glucono-1,5-lactone 6-phosphate + NADPH + H+ (R02736, EC 1.1.1.363, 1.1.1.49). Catalysed by glucose-6-phosphate 1-dehydrogenase: zwf (NCTC9239_00350).
(2) D-Glucono-1,5-lactone 6-phosphate <=> 6-Phospho-D-gluconate. D-Glucono-1,5-lactone 6-phosphate + H2O <=> 6-Phospho-D-gluconate (R02035, EC 3.1.1.31). Catalysed by 6-phosphogluconolactonase: pgl (NCTC9239_00349).
(3) 6-Phospho-D-gluconate <=> 2-Dehydro-3-deoxy-6-phospho-D-gluconate. 6-Phospho-D-gluconate <=> 2-Dehydro-3-deoxy-6-phospho-D-gluconate + H2O (R02036, EC 4.2.1.12). Catalysed by phosphogluconate dehydratase: ilvD_1 (NCTC9239_00348).
(4) 2-Dehydro-3-deoxy-6-phospho-D-gluconate <=> D-Glyceraldehyde 3-phosphate + Pyruvate (R05605, EC 4.1.2.14). Catalysed by 2-dehydro-3-deoxyphosphogluconate aldolase / (4S)-4-hydroxy-2-oxoglutarate aldolase: eda (NCTC9239_00340).

## Reaction sequence 3
(1) Catechol <=> cis,cis-Muconate. Catechol + Oxygen <=> cis,cis-Muconate (R00817, EC 1.13.11.1). Catalysed by catechol 1,2-dioxygenase: catA (NCTC9239_03017).
(2) cis,cis-Muconate <=> (S)-5-Oxo-2,5-dihydrofuran-2-acetate (R06989, EC 5.5.1.1). Catalysed by muconate cycloisomerase: catB (NCTC9239_03015).
(3) (S)-5-Oxo-2,5-dihydrofuran-2-acetate <=> 2-Oxo-2,3-dihydrofuran-5-acetate (R06990, EC 5.3.3.4). Catalysed by muconolactone D-isomerase: catC (NCTC9239_03016).
(4) 2-Oxo-2,3-dihydrofuran-5-acetate <=> 3-Oxoadipate. 2-Oxo-2,3-dihydrofuran-5-acetate + H2O <=> 3-Oxoadipate (R02991, EC 3.1.1.24). Catalysed by 3-oxoadipate enol-lactonase: catD (NCTC9239_03021).

## Reaction sequence 4
(1) Phosphoenolpyruvate + CO2 <=> Oxaloacetate. Orthophosphate + Oxaloacetate <=> H2O + Phosphoenolpyruvate + CO2 (R00345, EC 4.1.1.31). Catalysed by phosphoenolpyruvate carboxylase: ppc_1 (NCTC9239_03132), ppc_2 (NCTC9239_03133).
(2) Oxaloacetate <=> (S)-Malate. (S)-Malate + NAD+ <=> Oxaloacetate + NADH + H+ (R00342, EC 1.1.1.37). Catalysed by malate dehydrogenase: mdh (NCTC9239_03363).

## Reaction sequence 5
(1) (S)-Malate <=> Pyruvate + CO2. (S)-Malate + NADP+ <=> Pyruvate + CO2 + NADPH + H+ (R00216, EC 1.1.1.40). Catalysed by malate dehydrogenase (oxaloacetate-decarboxylating)(NADP+): tme (NCTC9239_03342).
(2) Pyruvate <=> Phosphoenolpyruvate. ATP + Pyruvate + Orthophosphate <=> AMP + Phosphoenolpyruvate + Diphosphate (R00206, EC 2.7.9.1). Catalysed by pyruvate, orthophosphate dikinase: ppdK (NCTC9239_00688).

## Reaction sequence 6 (genes listed for only part of it)
(1) CO2 + D-Ribulose 1,5-bisphosphate <=> 3-Phospho-D-glycerate. Reaction R00024. No gene is listed for this step.
(2) 3-Phospho-D-glycerate <=> 3-Phospho-D-glyceroyl phosphate. ATP + 3-Phospho-D-glycerate <=> ADP + 3-Phospho-D-glyceroyl phosphate (R01512, EC 2.7.2.3). Catalysed by phosphoglycerate kinase: pgk (NCTC9239_00757).
(3) 3-Phospho-D-glyceroyl phosphate <=> D-Glyceraldehyde 3-phosphate. D-Glyceraldehyde 3-phosphate + Orthophosphate + NAD+ <=> 3-Phospho-D-glyceroyl phosphate + NADH + H+ (R01061, EC 1.2.1.12). Catalysed by glyceraldehyde 3-phosphate dehydrogenase (phosphorylating): gap (NCTC9239_00758).
(4) D-Glyceraldehyde 3-phosphate <=> Glycerone phosphate (R01015, EC 5.3.1.1). Catalysed by triosephosphate isomerase (TIM): tpiA (NCTC9239_01862).
(5) D-Glyceraldehyde 3-phosphate + Glycerone phosphate <=> D-Fructose 1,6-bisphosphate. D-Fructose 1,6-bisphosphate <=> Glycerone phosphate + D-Glyceraldehyde 3-phosphate (R01068, EC 4.1.2.13). Catalysed by fructose-bisphosphate aldolase, class II: fda (NCTC9239_00755).
(6) D-Fructose 1,6-bisphosphate <=> D-Fructose 6-phosphate. D-Fructose 1,6-bisphosphate + H2O <=> D-Fructose 6-phosphate + Orthophosphate (R00762, EC 3.1.3.11). Catalysed by fructose-1,6-bisphosphatase I: fbp (NCTC9239_02632).
(7) D-Fructose 6-phosphate + D-Glyceraldehyde 3-phosphate <=> D-Erythrose 4-phosphate + D-Xylulose 5-phosphate. Reaction R01067 (tktA), as in step 1 of reaction sequence 1.
(8) D-Erythrose 4-phosphate + Glycerone phosphate <=> Sedoheptulose 1,7-bisphosphate. Sedoheptulose 1,7-bisphosphate <=> Glycerone phosphate + D-Erythrose 4-phosphate (R01829, EC 4.1.2.13). Catalysed by fructose-bisphosphate aldolase, class II: fda.
(9) From the product of step 7: D-Erythrose 4-phosphate + D-Fructose 6-phosphate <=> Sedoheptulose 7-phosphate + D-Glyceraldehyde 3-phosphate. Reaction R08575 (tal), as in step 2 of reaction sequence 1.
(10) From the product of step 8: Sedoheptulose 1,7-bisphosphate <=> Sedoheptulose 7-phosphate. Reaction R01845. No gene is listed for this step.
(11) Sedoheptulose 7-phosphate + D-Glyceraldehyde 3-phosphate <=> D-Ribose 5-phosphate + D-Xylulose 5-phosphate. Reaction R01641 (tktA), as in step 3 of reaction sequence 1.
(12) D-Ribose 5-phosphate <=> D-Ribulose 5-phosphate. Reaction R01056 (rpiA), as in step 5 of reaction sequence 1.
(13) From the product of step 11: D-Xylulose 5-phosphate <=> D-Ribulose 5-phosphate. Reaction R01529 (rpe), as in step 4 of reaction sequence 1.
(14) D-Ribulose 5-phosphate <=> D-Ribulose 1,5-bisphosphate. Reaction R01523. No gene is listed for this step.

## Reaction sequence 7 (genes listed for only part of it)
(1) beta-D-Glucose 6-phosphate <=> D-Glucono-1,5-lactone 6-phosphate. Reaction R02736 (zwf), as in step 1 of reaction sequence 2. Alternatively: beta-D-Glucose 6-phosphate + NAD+ <=> D-Glucono-1,5-lactone 6-phosphate + NADH + H+ (R10907, EC 1.1.1.363). Catalysed by glucose-6-phosphate 1-dehydrogenase: zwf.
(2) D-Glucono-1,5-lactone 6-phosphate <=> 6-Phospho-D-gluconate. Reaction R02035 (pgl), as in step 2 of reaction sequence 2.
(3) 6-Phospho-D-gluconate <=> D-Ribulose 5-phosphate. Reaction R01528 or R10221. No gene is listed for this step.
(4) D-Ribulose 5-phosphate <=> D-Xylulose 5-phosphate. Reaction R01529 (rpe), as in step 4 of reaction sequence 1.
(5) From the product of step 3: D-Ribulose 5-phosphate <=> D-Ribose 5-phosphate. Reaction R01056 (rpiA), as in step 5 of reaction sequence 1.
(6) D-Ribose 5-phosphate + D-Xylulose 5-phosphate <=> Sedoheptulose 7-phosphate + D-Glyceraldehyde 3-phosphate. Reaction R01641 (tktA), as in step 3 of reaction sequence 1.
(7) Sedoheptulose 7-phosphate + D-Glyceraldehyde 3-phosphate <=> D-Erythrose 4-phosphate + D-Fructose 6-phosphate. Reaction R08575 (tal), as in step 2 of reaction sequence 1.
(8) D-Erythrose 4-phosphate + D-Xylulose 5-phosphate <=> D-Fructose 6-phosphate + D-Glyceraldehyde 3-phosphate. Reaction R01067 (tktA), as in step 1 of reaction sequence 1.
(9) D-Fructose 6-phosphate <=> alpha-D-Glucose 6-phosphate. alpha-D-Glucose 6-phosphate <=> D-Fructose 6-phosphate (R13199, EC 5.3.1.9). Catalysed by glucose-6-phosphate isomerase: pgi (NCTC9239_03379).
(10) alpha-D-Glucose 6-phosphate <=> beta-D-Glucose 6-phosphate (R02739, EC 5.3.1.9). Catalysed by glucose-6-phosphate isomerase: pgi.

## Reaction sequence 8 (genes listed for only part of it)
(1) Acetyl-CoA <=> Pyruvate. Reaction R01196 or R10866. No gene is listed for this step.
(2) Pyruvate <=> Phosphoenolpyruvate. Reaction R00206 (ppdK), as in step 2 of reaction sequence 5.
(3) Phosphoenolpyruvate <=> Oxaloacetate. Reaction R00345 (ppc_1, ppc_2), as in step 1 of reaction sequence 4.
(4) Oxaloacetate <=> (S)-Malate. Reaction R00342 (mdh), as in step 2 of reaction sequence 4.
(5) (S)-Malate <=> Fumarate. (S)-Malate <=> Fumarate + H2O (R01082, EC 4.2.1.2). Catalysed by fumarate hydratase, class II: fumC (NCTC9239_01460).
(6) Fumarate <=> Succinate. Quinone + Succinate <=> Hydroquinone + Fumarate (R02164, EC 1.3.5.1). Catalysed by succinate dehydrogenase flavoprotein subunit: sdhA (NCTC9239_03358); succinate dehydrogenase iron-sulfur subunit: sdhB (NCTC9239_03357); succinate dehydrogenase cytochrome b subunit: NCTC9239_03360; succinate dehydrogenase membrane anchor subunit: NCTC9239_03359.
(7) Succinate <=> Succinyl-CoA. ATP + Succinate + CoA <=> ADP + Orthophosphate + Succinyl-CoA (R00405, EC 6.2.1.5). Catalysed by succinyl-CoA synthetase alpha subunit: sucD_1 (NCTC9239_03418), sucD_2 (NCTC9239_03419); succinyl-CoA synthetase beta subunit: sucC (NCTC9239_03417).
(8) Succinyl-CoA <=> 2-Oxoglutarate. Reaction R01197. No gene is listed for this step.
(9) 2-Oxoglutarate <=> Isocitrate. Isocitrate + NADP+ <=> 2-Oxoglutarate + CO2 + NADPH + H+ (R00267, EC 1.1.1.42). Catalysed by isocitrate dehydrogenase: NCTC9239_00475.
(10) Isocitrate <=> cis-Aconitate. Isocitrate <=> cis-Aconitate + H2O (R01900, EC 4.2.1.3). Catalysed by aconitate hydratase A / 2-methylisocitrate dehydratase: acnA (NCTC9239_03323).
(11) cis-Aconitate <=> Citrate. Citrate <=> cis-Aconitate + H2O (R01325, EC 4.2.1.3). Catalysed by aconitate hydratase A / 2-methylisocitrate dehydratase: acnA.
(12) Citrate <=> (3S)-Citryl-CoA. Reaction R01322. No gene is listed for this step.
(13) (3S)-Citryl-CoA <=> Oxaloacetate + Acetyl-CoA. Reaction R00354. No gene is listed for this step.

## Reaction sequence 9 (genes listed for only part of it)
(1) Acetyl-CoA <=> Acetoacetyl-CoA. 2 Acetyl-CoA <=> CoA + Acetoacetyl-CoA (R00238, EC 2.3.1.16, 2.3.1.9). Catalysed by acetyl-CoA C-acetyltransferase: fadA_1 (NCTC9239_00072), phbA_1 (NCTC9239_00894), thlA_1 (NCTC9239_00895), fadA_2 (NCTC9239_02207), NCTC9239_02321, phbA_2 (NCTC9239_02322), phbA_3 (NCTC9239_02827), phbA_4 (NCTC9239_02829); acetyl-CoA acyltransferase: fadA_4 (NCTC9239_02347).
(2) Acetoacetyl-CoA <=> (R)-3-Hydroxybutanoyl-CoA. (R)-3-Hydroxybutanoyl-CoA + NADP+ <=> Acetoacetyl-CoA + NADPH + H+ (R01977, EC 1.1.1.36). Catalysed by acetoacetyl-CoA reductase: fabG_7 (NCTC9239_02768).
(3) (R)-3-Hydroxybutanoyl-CoA <=> Crotonoyl-CoA. (R)-3-Hydroxybutanoyl-CoA <=> Crotonoyl-CoA + H2O (R03027, EC 4.2.1.55). Catalysed by 3-hydroxybutyryl-CoA dehydratase: phaJ (NCTC9239_00561).
(4) Crotonoyl-CoA <=> (2S)-Ethylmalonyl-CoA. Reaction R09291. No gene is listed for this step.
(5) (2S)-Ethylmalonyl-CoA <=> (2R)-Ethylmalonyl-CoA (R09979, EC 5.1.99.1). Catalysed by methylmalonyl-CoA/ethylmalonyl-CoA epimerase: NCTC9239_00983.
(6) (2R)-Ethylmalonyl-CoA <=> (2S)-Methylsuccinyl-CoA. Reaction R09292. No gene is listed for this step.
(7) (2S)-Methylsuccinyl-CoA <=> 2-Methylfumaryl-CoA. Reaction R09293. No gene is listed for this step.
(8) 2-Methylfumaryl-CoA <=> L-erythro-3-Methylmalyl-CoA. Reaction R05076. No gene is listed for this step.
(9) L-erythro-3-Methylmalyl-CoA <=> Propanoyl-CoA + Glyoxylate. Reaction R00934. No gene is listed for this step.
(10) Glyoxylate <=> L-Malyl-CoA. Reaction R00473. No gene is listed for this step.
(11) L-Malyl-CoA <=> (S)-Malate. L-Malyl-CoA + H2O <=> (S)-Malate + CoA (R10612, EC 3.1.2.30). Catalysed by (3S)-malyl-CoA thioesterase: mcl2 (NCTC9239_00695).
(12) From the product of step 9: Propanoyl-CoA <=> (S)-Methylmalonyl-CoA. ATP + Propanoyl-CoA + HCO3- <=> ADP + Orthophosphate + (S)-Methylmalonyl-CoA (R01859, EC 6.4.1.3). Catalysed by propionyl-CoA carboxylase alpha subunit: accA1_1 (NCTC9239_00980); propionyl-CoA carboxylase beta subunit: accD5 (NCTC9239_00979).
(13) (S)-Methylmalonyl-CoA <=> (R)-Methylmalonyl-CoA. (R)-Methylmalonyl-CoA <=> (S)-Methylmalonyl-CoA (R02765, EC 5.1.99.1). Catalysed by methylmalonyl-CoA/ethylmalonyl-CoA epimerase: NCTC9239_00983.
(14) (R)-Methylmalonyl-CoA <=> Succinyl-CoA (R00833, EC 5.4.99.2). Catalysed by methylmalonyl-CoA mutase: mutA (NCTC9239_00981), mutB (NCTC9239_00982).

## Reaction sequence 10 (genes listed for only part of it)
(1) Nitrate <=> Nitrite. Nitrite + Acceptor + H2O <=> Nitrate + Reduced acceptor (R00798, EC 1.7.99.-). Catalysed by nitrate reductase / nitrite oxidoreductase, alpha subunit: narG (NCTC9239_01341); nitrate reductase / nitrite oxidoreductase, beta subunit: narY (NCTC9239_01342); nitrate reductase gamma subunit: narI (NCTC9239_01344). Alternatively: Nitrate + Hydroquinone <=> Nitrite + Quinone + H2O (R09497, EC 1.7.5.1). Catalysed by nitrate reductase / nitrite oxidoreductase, alpha subunit: narG; nitrate reductase / nitrite oxidoreductase, beta subunit: narY; nitrate reductase gamma subunit: narI.
(2) Nitrite <=> Ammonia. Reaction R00787 or R05712. No gene is listed for this step.

## Reaction sequence 11 (genes listed for only part of it)
(1) S,S-Dimethyl-beta-propiothetin <=> 3-(Methylthio)propanoate. Reaction R10333. No gene is listed for this step.
(2) 3-(Methylthio)propanoate <=> 3-(Methylthio)propanoyl-CoA. ATP + 3-(Methylthio)propanoate + CoA <=> AMP + Diphosphate + 3-(Methylthio)propanoyl-CoA (R10820, EC 6.2.1.44). Catalysed by 3-(methylthio)propionyl---CoA ligase: fadK_1 (NCTC9239_01707).
(3) 3-(Methylthio)propanoyl-CoA <=> 3-(Methylthio)acryloyl-CoA. 3-(Methylthio)propanoyl-CoA + Acceptor <=> 3-(Methylthio)acryloyl-CoA + Reduced acceptor (R11130, EC 1.3.99.41). Catalysed by 3-(methylsulfanyl)propanoyl-CoA dehydrogenase: NCTC9239_01689, NCTC9239_02756.
(4) 3-(Methylthio)acryloyl-CoA <=> Methanethiol + Acetaldehyde. Reaction R10936. No gene is listed for this step.

## Further reactions
Acetyl-CoA <=> Malonyl-CoA. ATP + Acetyl-CoA + HCO3- <=> ADP + Orthophosphate + Malonyl-CoA (R00742, EC 6.4.1.2). Catalysed by acetyl-CoA carboxylase, biotin carboxylase subunit: accC (NCTC9239_01172); acetyl-CoA carboxylase carboxyl transferase subunit alpha: accA (NCTC9239_01391); acetyl-CoA carboxylase carboxyl transferase subunit beta: accD (NCTC9239_00017); acetyl-CoA carboxylase biotin carboxyl carrier protein: accB (NCTC9239_01173).
3-Hydroxypropionyl-CoA <=> Propenoyl-CoA. 3-Hydroxypropionyl-CoA <=> Propenoyl-CoA + H2O (R03045, EC 4.2.1.17). Catalysed by 3-hydroxyacyl-CoA dehydrogenase / enoyl-CoA hydratase / 3-hydroxybutyryl-CoA epimerase: fadJ (NCTC9239_00071).
Crotonoyl-CoA <=> (S)-3-Hydroxybutanoyl-CoA. (S)-3-Hydroxybutanoyl-CoA <=> Crotonoyl-CoA + H2O (R03026, EC 4.2.1.17). Catalysed by 3-hydroxyacyl-CoA dehydrogenase / enoyl-CoA hydratase / 3-hydroxybutyryl-CoA epimerase: fadJ.
(S)-3-Hydroxybutanoyl-CoA <=> Acetoacetyl-CoA. (S)-3-Hydroxybutanoyl-CoA + NAD+ <=> Acetoacetyl-CoA + NADH + H+ (R01975, EC 1.1.1.35). Catalysed by 3-hydroxyacyl-CoA dehydrogenase / enoyl-CoA hydratase / 3-hydroxybutyryl-CoA epimerase: fadJ.
2-Hydroxymuconate <=> gamma-Oxalocrotonate (R03966, EC 5.3.2.6). Catalysed by 4-oxalocrotonate tautomerase: NCTC9239_02008.
2-Hydroxy-5-methyl-cis,cis-muconate <=> 2-Oxo-5-methyl-cis-muconate (R05389, EC 5.3.2.6). Catalysed by 4-oxalocrotonate tautomerase: NCTC9239_02008.
Oxaloacetate + Acetyl-CoA <=> Citrate. Citrate + CoA <=> Acetyl-CoA + H2O + Oxaloacetate (R00351, EC 2.3.3.1). Catalysed by citrate synthase: aarA (NCTC9239_01925).
Isocitrate <=> Oxalosuccinate. Isocitrate + NADP+ <=> Oxalosuccinate + NADPH + H+ (R01899, EC 1.1.1.42). Catalysed by isocitrate dehydrogenase: NCTC9239_00475.
Oxalosuccinate <=> 2-Oxoglutarate. Oxalosuccinate <=> 2-Oxoglutarate + CO2 (R00268, EC 1.1.1.42). Catalysed by isocitrate dehydrogenase: NCTC9239_00475.
2-Oxoglutarate <=> L-Glutamate. L-Glutamate + NADP+ + H2O <=> 2-Oxoglutarate + Ammonia + NADPH + H+ (R00248, EC 1.4.1.13, 1.4.1.4). Catalysed by glutamate dehydrogenase (NADP+): gluD (NCTC9239_03245); glutamate synthase (NADPH) large chain: gltB (NCTC9239_01970); glutamate synthase (NADPH) small chain: gltD (NCTC9239_01969).
5-Oxopentanoate <=> Glutarate. 5-Oxopentanoate + NAD+ + H2O <=> Glutarate + NADH + H+ (R02401, EC 1.2.1.20). Catalysed by succinate-semialdehyde dehydrogenase / glutarate-semialdehyde dehydrogenase: gabD (NCTC9239_00490).
Glutarate <=> Glutaryl-CoA. Glutarate + Succinyl-CoA <=> Glutaryl-CoA + Succinate (R13035, EC 2.8.3.-). Catalysed by glutaryl-CoA transferase: frc_2 (NCTC9239_00927).
Glutaryl-CoA <=> Crotonoyl-CoA. Glutaryl-CoA + Electron-transferring flavoprotein <=> Crotonoyl-CoA + Reduced electron-transferring flavoprotein + CO2 (R02488, EC 1.3.8.6). Catalysed by glutaryl-CoA dehydrogenase: NCTC9239_03425.
Delta1-Piperideine-2-carboxylate <=> L-Pipecolate. L-Pipecolate + NADP+ <=> Delta1-Piperideine-2-carboxylate + NADPH + H+ (R02203, EC 1.5.1.21). Catalysed by delta1-piperideine-2-carboxylate reductase: ybiC (NCTC9239_01937).
Glycine <=> L-Serine. 5,10-Methylenetetrahydrofolate + Glycine + H2O <=> Tetrahydrofolate + L-Serine (R00945, EC 2.1.2.1). Catalysed by glycine hydroxymethyltransferase: glyA (NCTC9239_00299), glyA2 (NCTC9239_01755).
Hydroxypyruvate <=> D-Glycerate. D-Glycerate + NAD+ <=> Hydroxypyruvate + NADH + H+ (R01388, EC 1.1.1.26). Catalysed by glyoxylate reductase: NCTC9239_03430.
2-Phospho-D-glycerate <=> Phosphoenolpyruvate. 2-Phospho-D-glycerate <=> Phosphoenolpyruvate + H2O (R00658, EC 4.2.1.11). Catalysed by enolase 1/2/3: eno (NCTC9239_01610).
trans-Cinnamate <=> cis-3-(3-Carboxyethenyl)-3,5-cyclohexadiene-1,2-diol. trans-Cinnamate + Oxygen + NADH + H+ <=> cis-3-(3-Carboxyethenyl)-3,5-cyclohexadiene-1,2-diol + NAD+ (R06783, EC 1.14.12.19). Catalysed by 3-phenylpropionate/trans-cinnamate dioxygenase ferredoxin reductase component: thcD_1 (NCTC9239_00360), thcD_2 (NCTC9239_01537).
2-(1,2-Epoxy-1,2-dihydrophenyl)acetyl-CoA <=> 2-Oxepin-2(3H)-ylideneacetyl-CoA (R09837, EC 5.3.3.18). Catalysed by 2-(1,2-epoxy-1,2-dihydrophenyl)acetyl-CoA isomerase: fcbB2 (NCTC9239_02344).
3-Oxo-5,6-dehydrosuberyl-CoA <=> 5-Carboxy-2-pentenoyl-CoA. 3-Oxo-5,6-dehydrosuberyl-CoA + CoA <=> 5-Carboxy-2-pentenoyl-CoA + Acetyl-CoA (R09839, EC 2.3.1.223). Catalysed by 2-(1,2-epoxy-1,2-dihydrophenyl)acetyl-CoA isomerase: fcbB2.
5-Carboxy-2-pentenoyl-CoA <=> (3S)-3-Hydroxyadipyl-CoA. 5-Carboxy-2-pentenoyl-CoA + H2O <=> (3S)-3-Hydroxyadipyl-CoA (R06942, EC 4.2.1.17). Catalysed by 3-hydroxyacyl-CoA dehydrogenase / enoyl-CoA hydratase / 3-hydroxybutyryl-CoA epimerase: fadJ.
(3S)-3-Hydroxyadipyl-CoA <=> 3-Oxoadipyl-CoA. (3S)-3-Hydroxyadipyl-CoA + NAD+ <=> 3-Oxoadipyl-CoA + NADH + H+ (R06941, EC 1.1.1.157, 1.1.1.35). Catalysed by 3-hydroxybutyryl-CoA dehydrogenase: paaH (NCTC9239_02589), fadB2 (NCTC9239_03090); 3-hydroxyacyl-CoA dehydrogenase / enoyl-CoA hydratase / 3-hydroxybutyryl-CoA epimerase: fadJ.
3-Oxoadipyl-CoA <=> Succinyl-CoA. Succinyl-CoA + Acetyl-CoA <=> CoA + 3-Oxoadipyl-CoA (R00829, EC 2.3.1.16, 2.3.1.174). Catalysed by acetyl-CoA acyltransferase: fadA_4; 3-oxoadipyl-CoA thiolase: pcaF (NCTC9239_03020).
Acetate <=> Acetyl-CoA. ATP + Acetate + CoA <=> AMP + Diphosphate + Acetyl-CoA (R00235, EC 6.2.1.1). Catalysed by acetyl-CoA synthetase: acsA (NCTC9239_00483).
10-Formyltetrahydrofolate <=> 5,10-Methenyltetrahydrofolate. 5,10-Methenyltetrahydrofolate + H2O <=> 10-Formyltetrahydrofolate + H+ (R01655, EC 3.5.4.9). Catalysed by methylenetetrahydrofolate dehydrogenase (NADP+) / methenyltetrahydrofolate cyclohydrolase: folD (NCTC9239_01798).
5,10-Methenyltetrahydrofolate <=> 5,10-Methylenetetrahydrofolate. 5,10-Methylenetetrahydrofolate + NADP+ <=> 5,10-Methenyltetrahydrofolate + NADPH (R01220, EC 1.5.1.5). Catalysed by methylenetetrahydrofolate dehydrogenase (NADP+) / methenyltetrahydrofolate cyclohydrolase: folD.
5,10-Methylenetetrahydrofolate <=> 5-Methyltetrahydrofolate. 5-Methyltetrahydrofolate + NAD+ <=> 5,10-Methylenetetrahydrofolate + NADH + H+ (R07168, EC 1.5.1.54). Catalysed by methylenetetrahydrofolate reductase (NADH): metF (NCTC9239_01827).
Acetyl-CoA + Tetrahydrofolate <=> CO + 5-Methyltetrahydrofolate. Tetrahydrofolate + Acetyl-CoA <=> 5-Methyltetrahydrofolate + CoA + CO (R10243, EC 2.1.1.258). Catalysed by 5-methyltetrahydrofolate corrinoid/iron sulfur protein methyltransferase: metH_2 (NCTC9239_01829).
(2R)-3-Sulfolactate <=> 3-Sulfopyruvate. (2R)-3-Sulfolactate + NAD+ <=> 3-Sulfopyruvate + NADH + H+ (R07136, EC 1.1.1.37). Catalysed by malate dehydrogenase: mdh.
L-Aspartate <=> 4-Phospho-L-aspartate. ATP + L-Aspartate <=> ADP + 4-Phospho-L-aspartate (R00480, EC 2.7.2.4). Catalysed by aspartate kinase: lysC_2 (NCTC9239_02961).
4-Phospho-L-aspartate <=> L-Aspartate 4-semialdehyde. L-Aspartate 4-semialdehyde + Orthophosphate + NADP+ <=> 4-Phospho-L-aspartate + NADPH + H+ (R02291, EC 1.2.1.11). Catalysed by aspartate-semialdehyde dehydrogenase: asd2 (NCTC9239_03365).
5-Carboxymethyl-2-hydroxymuconate <=> 5-Carboxy-2-oxohept-3-enedioate (R04379, EC 5.3.3.10). Catalysed by 5-carboxymethyl-2-hydroxymuconate isomerase: NCTC9239_01895.
3-Oxopropanoate <=> Acetyl-CoA. 3-Oxopropanoate + CoA + NAD+ <=> Acetyl-CoA + CO2 + NADH + H+ (R00705, EC 1.2.1.18, 1.2.1.27). Catalysed by malonate-semialdehyde dehydrogenase (acetylating) / methylmalonate-semialdehyde dehydrogenase: mmsA (NCTC9239_00977).
3-Oxopropanoate <=> Acetyl-CoA. 3-Oxopropanoate + CoA + NADP+ <=> Acetyl-CoA + CO2 + NADPH + H+ (R00706, EC 1.2.1.18). Catalysed by malonate-semialdehyde dehydrogenase (acetylating) / methylmalonate-semialdehyde dehydrogenase: mmsA.
Sulfate <=> Adenylyl sulfate. ATP + Sulfate <=> Diphosphate + Adenylyl sulfate (R00529, EC 2.7.7.4). Catalysed by bifunctional enzyme CysN/CysC: cysNC (NCTC9239_02799); sulfate adenylyltransferase subunit 2: cysD (NCTC9239_02798).
Adenylyl sulfate <=> 3'-Phosphoadenylyl sulfate. ATP + Adenylyl sulfate <=> ADP + 3'-Phosphoadenylyl sulfate (R00509, EC 2.7.1.25). Catalysed by bifunctional enzyme CysN/CysC: cysNC.
Benzene <=> Phenol. Benzene + Oxygen + NADH + H+ <=> Phenol + NAD+ + H2O (R10042, EC 1.14.13.244). Catalysed by phenol/toluene 2-monooxygenase (NADH) P3/A3: tmoA (NCTC9239_03026); phenol/toluene 2-monooxygenase (NADH) P1/A1: mphL (NCTC9239_03024); phenol/toluene 2-monooxygenase (NADH) P2/A2: dmpM (NCTC9239_03025); phenol/toluene 2-monooxygenase (NADH) P0/A0: NCTC9239_03023.
Phenol <=> Catechol. Phenol + Oxygen + NADH + H+ <=> Catechol + NAD+ + H2O (R10043, EC 1.14.13.244). Catalysed by phenol/toluene 2-monooxygenase (NADH) P3/A3: tmoA; phenol/toluene 2-monooxygenase (NADH) P1/A1: mphL; phenol/toluene 2-monooxygenase (NADH) P2/A2: dmpM; phenol/toluene 2-monooxygenase (NADH) P0/A0: NCTC9239_03023.
Thiosulfate <=> Sulfate. Thiosulfate + 5 H2O + 8 Ferricytochrome c <=> 2 Sulfate + 8 Ferrocytochrome c + 10 H+ (R10151). Catalysed by L-cysteine S-thiosulfotransferase: NCTC9239_03034.
(Z)-But-2-ene-1,2,3-tricarboxylate <=> (2S,3R)-3-Hydroxybutane-1,2,3-tricarboxylate. (2S,3R)-3-Hydroxybutane-1,2,3-tricarboxylate <=> (Z)-But-2-ene-1,2,3-tricarboxylate + H2O (R04425, EC 4.2.1.99). Catalysed by aconitate hydratase A / 2-methylisocitrate dehydratase: acnA.
Acetaldehyde <=> Acetate. Acetaldehyde + NAD+ + H2O <=> Acetate + NADH + H+ (R00710, EC 1.2.1.3). Catalysed by aldehyde dehydrogenase (NAD+): betB (NCTC9239_00955).
Acetaldehyde <=> Acetate. Acetaldehyde + NADP+ + H2O <=> Acetate + NADPH + H+ (R00711, EC 1.2.1.-). Catalysed by aldehyde dehydrogenase: aldB (NCTC9239_02619).
Glycolate <=> Glyoxylate. Glycolate + NAD+ <=> Glyoxylate + NADH + H+ (R00717, EC 1.1.1.26). Catalysed by glyoxylate reductase: NCTC9239_03430.
Succinate <=> Succinyl-CoA. Succinyl-CoA + Acetate <=> Acetyl-CoA + Succinate (R10343, EC 2.8.3.18). Catalysed by succinyl-CoA:acetate CoA-transferase: scpC_1 (NCTC9239_01201).

This pathway is Microbial metabolism in diverse environments - Brevundimonas vancanneytii.
KEGG pathway bvy01120
Class: Pathway map
